Metabolic pathways - Caproicibacter fermentans (part 3 of 5)
KEGG pathway cfem01100
Organism: Caproicibacter fermentans (Prokaryotes > Bacteria > Clostridia > Caproicibacter)
Projected from a reference pathway through KEGG orthologs, so not all of it need apply to this organism.

Ornithine-ammonia cycle (module M00978, partly present)
Step 2: L-Glutamine <=> Carbamoyl phosphate. Reaction R00575 (carB, HCR03_02410), as in step 1 of module M00051.
Step 3: Carbamoyl phosphate <=> L-Citrulline. Carbamoyl phosphate + L-Ornithine <=> Orthophosphate + L-Citrulline (R01398, EC 2.1.3.3). Catalysed by ornithine carbamoyltransferase: argF (HCR03_11010), argF (HCR03_18920).
Step 4: L-Citrulline <=> N-(L-Arginino)succinate. Reaction R01954. No gene is listed for this step.
Step 5: N-(L-Arginino)succinate <=> L-Arginine. N-(L-Arginino)succinate <=> Fumarate + L-Arginine (R01086, EC 4.3.2.1). Catalysed by argininosuccinate lyase: argH (HCR03_11040).
Step 6: L-Arginine <=> CO2 + Ammonia. Reaction R13308. No gene is listed for this step.

Tyrosine biosynthesis, chorismate => HPP => tyrosine (module M00025, partly present)
Step 1: Chorismate <=> Prephenate (R01715, EC 5.4.99.5). Catalysed by chorismate mutase / prephenate dehydratase: pheA (HCR03_10525).
Step 2: Prephenate <=> 3-(4-Hydroxyphenyl)pyruvate. Prephenate + NAD+ <=> 3-(4-Hydroxyphenyl)pyruvate + CO2 + NADH + H+ (R01728, EC 1.3.1.12). Catalysed by prephenate dehydrogenase: HCR03_10505.
Step 3: 3-(4-Hydroxyphenyl)pyruvate <=> L-Tyrosine. L-Tyrosine + 2-Oxoglutarate <=> 3-(4-Hydroxyphenyl)pyruvate + L-Glutamate (R00734, EC 2.6.1.9). Catalysed by histidinol-phosphate aminotransferase: hisC.

C10-C20 isoprenoid biosynthesis, bacteria (module M00364, partly present)
Step 1: Dimethylallyl diphosphate + Isopentenyl diphosphate <=> Geranyl diphosphate. Dimethylallyl diphosphate + Isopentenyl diphosphate <=> Diphosphate + Geranyl diphosphate (R01658, EC 2.5.1.1). Catalysed by geranylgeranyl diphosphate synthase, type II: HCR03_02805.
Step 2: Geranyl diphosphate + Isopentenyl diphosphate <=> trans,trans-Farnesyl diphosphate. Geranyl diphosphate + Isopentenyl diphosphate <=> Diphosphate + trans,trans-Farnesyl diphosphate (R02003, EC 2.5.1.10). Catalysed by geranylgeranyl diphosphate synthase, type II: HCR03_02805.
Step 3: trans,trans-Farnesyl diphosphate + Isopentenyl diphosphate <=> Geranylgeranyl diphosphate. trans,trans-Farnesyl diphosphate + Isopentenyl diphosphate <=> Diphosphate + Geranylgeranyl diphosphate (R02061, EC 2.5.1.29). Catalysed by geranylgeranyl diphosphate synthase, type II: HCR03_02805.

Adenine ribonucleotide biosynthesis, IMP => ADP,ATP (module M00049, partly present)
Step 1: IMP <=> N6-(1,2-Dicarboxyethyl)-AMP. GTP + IMP + L-Aspartate <=> GDP + Orthophosphate + N6-(1,2-Dicarboxyethyl)-AMP (R01135, EC 6.3.4.4). Catalysed by adenylosuccinate synthase: HCR03_02435.
Step 2: N6-(1,2-Dicarboxyethyl)-AMP <=> AMP. N6-(1,2-Dicarboxyethyl)-AMP <=> Fumarate + AMP (R01083, EC 4.3.2.2). Catalysed by adenylosuccinate lyase: HCR03_02430.
Step 3: AMP <=> ADP. ATP + AMP <=> 2 ADP (R00127, EC 2.7.4.3). Catalysed by adenylate kinase: HCR03_10345.
Step 4: ADP <=> ATP. Reaction R00331. No gene is listed for this step.

Pyrimidine ribonucleotide biosynthesis, UMP => UDP/UTP,CDP/CTP (module M00052, partly present)
Step 1: UMP <=> UDP. ATP + UMP <=> ADP + UDP (R00158, EC 2.7.4.22). Catalysed by uridylate kinase: HCR03_02200.
Step 2: UDP <=> UTP. Reaction R00156. No gene is listed for this step.
Step 3: UTP <=> CTP. ATP + UTP + Ammonia <=> ADP + Orthophosphate + CTP (R00571, EC 6.3.4.2). Catalysed by CTP synthase: HCR03_01830. Alternatively: ATP + UTP + L-Glutamine + H2O <=> ADP + Orthophosphate + CTP + L-Glutamate (R00573, EC 6.3.4.2). Catalysed by CTP synthase: HCR03_01830.
Step 4: CTP <=> CDP. Reaction R00570. No gene is listed for this step.

Polyamine biosynthesis, arginine => agmatine => putrescine => spermidine (module M00133, partly present)
Step 1: L-Arginine <=> Agmatine. L-Arginine <=> Agmatine + CO2 (R00566, EC 4.1.1.19). Catalysed by arginine decarboxylase: HCR03_16955.
Step 2: Agmatine <=> Putrescine. Reaction R01157. No gene is listed for this step.
Step 3: New starting compound: S-Adenosyl-L-methionine <=> S-Adenosylmethioninamine. S-Adenosyl-L-methionine + H+ <=> S-Adenosylmethioninamine + CO2 (R00178, EC 4.1.1.50). Catalysed by S-adenosylmethionine decarboxylase: speD (HCR03_16950).
Step 4: S-Adenosylmethioninamine + Putrescine <=> Spermidine. S-Adenosylmethioninamine + Putrescine <=> 5'-Methylthioadenosine + Spermidine (R01920, EC 2.5.1.16). Catalysed by spermidine synthase: speE (HCR03_16960).

Isoleucine biosynthesis, pyruvate => 2-oxobutanoate (module M00535, partly present)
Step 1: Pyruvate <=> (R)-2-Methylmalate. Reaction R07399. No gene is listed for this step.
Step 2: (R)-2-Methylmalate <=> 2-Methylmaleate. (R)-2-Methylmalate <=> 2-Methylmaleate + H2O (R03896, EC 4.2.1.35). Catalysed by 3-isopropylmalate/(R)-2-methylmalate dehydratase large subunit: leuC, HCR03_12955; 3-isopropylmalate/(R)-2-methylmalate dehydratase small subunit: leuD, HCR03_12960.
Step 3: 2-Methylmaleate <=> D-erythro-3-Methylmalate. 2-Methylmaleate + H2O <=> D-erythro-3-Methylmalate (R03898, EC 4.2.1.35). Catalysed by 3-isopropylmalate/(R)-2-methylmalate dehydratase large subunit: leuC, HCR03_12955; 3-isopropylmalate/(R)-2-methylmalate dehydratase small subunit: leuD, HCR03_12960.
Step 4: D-erythro-3-Methylmalate <=> 2-Oxobutanoate. 2-Oxobutanoate + CO2 + NADH + H+ <=> D-erythro-3-Methylmalate + NAD+ (R00994, EC 1.1.1.85). Catalysed by 3-isopropylmalate dehydrogenase: leuB.

Cysteine biosynthesis, methionine => cysteine (module M00609, partly present)
Step 1: L-Methionine <=> S-Adenosyl-L-methionine. Orthophosphate + Diphosphate + S-Adenosyl-L-methionine <=> ATP + L-Methionine + H2O (R00177, EC 2.5.1.6). Catalysed by S-adenosylmethionine synthetase: HCR03_02950.
Step 2: S-Adenosyl-L-methionine <=> S-Adenosyl-L-homocysteine. Reaction R10404. No gene is listed for this step.
Step 3: S-Adenosyl-L-homocysteine <=> S-Ribosyl-L-homocysteine. S-Adenosyl-L-homocysteine + H2O <=> S-Ribosyl-L-homocysteine + Adenine (R00194, EC 3.2.2.9). Catalysed by adenosylhomocysteine nucleosidase: HCR03_17375.
Step 4: S-Ribosyl-L-homocysteine <=> L-Homocysteine. S-Ribosyl-L-homocysteine <=> (S)-4,5-Dihydroxypentane-2,3-dione + L-Homocysteine (R01291, EC 4.4.1.21). Catalysed by S-ribosylhomocysteine lyase: HCR03_02740.
Step 5: L-Homocysteine <=> L-Cystathionine. Reaction R10305. No gene is listed for this step.
Step 6: L-Cystathionine <=> L-Cysteine. Reaction R01001. No gene is listed for this step.

dTDP-L-Rha biosynthesis, Glc-1P => dTDP-L-Rha (module M00793, partly present)
Step 1: D-Glucose 1-phosphate <=> dTDP-glucose. Reaction R02328. No gene is listed for this step.
Step 2: dTDP-glucose <=> dTDP-4-oxo-6-deoxy-D-glucose. dTDP-glucose <=> dTDP-4-oxo-6-deoxy-D-glucose + H2O (R06513, EC 4.2.1.46). Catalysed by dTDP-glucose 4,6-dehydratase: rfbB (HCR03_09520).
Step 3: dTDP-4-oxo-6-deoxy-D-glucose <=> dTDP-4-dehydro-beta-L-rhamnose (R06514, EC 5.1.3.13). Catalysed by dTDP-4-dehydrorhamnose 3,5-epimerase: rfbC (HCR03_09515).
Step 4: dTDP-4-dehydro-beta-L-rhamnose <=> dTDP-L-rhamnose. dTDP-L-rhamnose + NADP+ <=> dTDP-4-dehydro-beta-L-rhamnose + NADPH + H+ (R02777, EC 1.1.1.133). Catalysed by dTDP-4-dehydrorhamnose reductase: rfbD (HCR03_09535), HCR03_09570.

Pyrimidine deoxyribonucleotide biosynthesis, UDP => dTTP (module M00938, partly present)
Step 1: UDP <=> dUDP. Reaction R02018. No gene is listed for this step.
Step 2: dUDP <=> dUTP. Reaction R02331. No gene is listed for this step.
Step 3: dUTP <=> dUMP. dUTP + H2O <=> dUMP + Diphosphate (R02100, EC 3.6.1.23). Catalysed by dUTP diphosphatase: dut (HCR03_11460).
Step 4: dUMP <=> dTMP. 5,10-Methylenetetrahydrofolate + dUMP + NADPH + H+ <=> Tetrahydrofolate + dTMP + NADP+ (R06613, EC 2.1.1.148). Catalysed by thymidylate synthase (FAD): HCR03_03935.
Step 5: dTMP <=> dTDP. ATP + dTMP <=> ADP + dTDP (R02094, EC 2.7.4.9). Catalysed by dTMP kinase: HCR03_03930.
Step 6: dTDP <=> dTTP. Reaction R02093. No gene is listed for this step.

Serine biosynthesis, glycerate-3P => serine (module M00020, partly present)
Step 1: 3-Phospho-D-glycerate <=> 3-Phosphonooxypyruvate. 3-Phospho-D-glycerate + NAD+ <=> 3-Phosphonooxypyruvate + NADH + H+ (R01513, EC 1.1.1.95). Catalysed by D-3-phosphoglycerate dehydrogenase / 2-oxoglutarate reductase: HCR03_00635, HCR03_10060, HCR03_10290, HCR03_16865.
Step 2: 3-Phosphonooxypyruvate <=> O-Phospho-L-serine. O-Phospho-L-serine + 2-Oxoglutarate <=> 3-Phosphonooxypyruvate + L-Glutamate (R04173, EC 2.6.1.52). Catalysed by phosphoserine aminotransferase: serC (HCR03_10285).
Step 3: O-Phospho-L-serine <=> L-Serine. Reaction R00582. No gene is listed for this step.

Acylglycerol degradation (module M00098, partly present)
Step 1: Triacylglycerol <=> 1,2-Diacyl-sn-glycerol. Triacylglycerol + H2O <=> 1,2-Diacyl-sn-glycerol + Fatty acid (R02250, EC 3.1.1.3). Catalysed by triacylglycerol lipase: HCR03_04410.
Step 2: 1,2-Diacyl-sn-glycerol <=> 1-Acylglycerol. 1,2-Diacyl-sn-glycerol + H2O <=> 1-Acylglycerol + Fatty acid (R02687, EC 3.1.1.3). Catalysed by triacylglycerol lipase: HCR03_04410.
Step 3: 1-Acylglycerol <=> Glycerol. Reaction R01351. No gene is listed for this step.

Galactose degradation, Leloir pathway, galactose => alpha-D-glucose-1P (module M00632, partly present)
Step 1: D-Galactose <=> alpha-D-Galactose (R10619, EC 5.1.3.3). Catalysed by aldose 1-epimerase: HCR03_18055.
Step 2: alpha-D-Galactose <=> alpha-D-Galactose 1-phosphate. Reaction R01092. No gene is listed for this step.
Step 3: alpha-D-Galactose 1-phosphate + UDP-glucose <=> UDP-alpha-D-galactose + D-Glucose 1-phosphate. Reaction R00955. No gene is listed for this step.
Step 4: UDP-alpha-D-galactose <=> UDP-glucose. UDP-glucose <=> UDP-alpha-D-galactose (R00291, EC 5.1.3.2). Catalysed by UDP-glucose 4-epimerase: galE (HCR03_12635).

Glycogen degradation, glycogen => glucose-6P (module M00855, partly present)
Step 1: Starch <=> D-Glucose 1-phosphate. Starch + Orthophosphate <=> Amylose + D-Glucose 1-phosphate (R02111, EC 2.4.1.1). Catalysed by glycogen phosphorylase: HCR03_10710, HCR03_11445; 4-alpha-glucanotransferase: malQ (HCR03_10690).
Step 2: D-Glucose 1-phosphate <=> D-Glucose 6-phosphate (R08639, EC 5.4.2.2). Catalysed by phosphoglucomutase: HCR03_12575.

Thiamine salvage pathway, HMP/HET => TMP (module M00899, partly present)
Step 1: 5-(2-Hydroxyethyl)-4-methylthiazole <=> 4-Methyl-5-(2-phosphooxyethyl)thiazole. ATP + 5-(2-Hydroxyethyl)-4-methylthiazole <=> ADP + 4-Methyl-5-(2-phosphooxyethyl)thiazole (R04448, EC 2.7.1.50). Catalysed by hydroxyethylthiazole kinase: thiM (HCR03_08210).
Step 2: New starting compound: 4-Amino-5-hydroxymethyl-2-methylpyrimidine <=> 4-Amino-2-methyl-5-(phosphooxymethyl)pyrimidine. Reaction R03471. No gene is listed for this step.
Step 3: 4-Amino-2-methyl-5-(phosphooxymethyl)pyrimidine <=> 4-Amino-5-hydroxymethyl-2-methylpyrimidine diphosphate. Reaction R04509. No gene is listed for this step.
Step 4: 4-Amino-5-hydroxymethyl-2-methylpyrimidine diphosphate + 4-Methyl-5-(2-phosphooxyethyl)thiazole <=> Thiamin monophosphate. 4-Amino-5-hydroxymethyl-2-methylpyrimidine diphosphate + 4-Methyl-5-(2-phosphooxyethyl)thiazole <=> Diphosphate + Thiamin monophosphate (R03223, EC 2.5.1.3). Catalysed by thiamine-phosphate pyrophosphorylase: HCR03_08220.

GDP-Man biosynthesis, Fru-6P => GDP-Man (module M01000, partly present)
Step 1: D-Fructose 6-phosphate <=> D-Mannose 6-phosphate. D-Mannose 6-phosphate <=> D-Fructose 6-phosphate (R00772, EC 5.3.1.8). Catalysed by mannose-1-phosphate guanylyltransferase / mannose-6-phosphate isomerase: HCR03_07830.
Step 2: D-Mannose 6-phosphate <=> D-Mannose 1-phosphate. Reaction R01818. No gene is listed for this step.
Step 3: D-Mannose 1-phosphate <=> GDP-mannose. GTP + D-Mannose 1-phosphate <=> Diphosphate + GDP-mannose (R00885, EC 2.7.7.13). Catalysed by mannose-1-phosphate guanylyltransferase / mannose-6-phosphate isomerase: HCR03_07830.

GDP-D-Rha biosynthesis, GDP-Man => GDP-D-Rha (module M01018, partly present)
Step 1: GDP-mannose <=> GDP-4-dehydro-6-deoxy-D-mannose. Reaction R00888. No gene is listed for this step.
Step 2: GDP-4-dehydro-6-deoxy-D-mannose <=> GDP-6-deoxy-D-mannose. GDP-6-deoxy-D-mannose + NAD+ <=> GDP-4-dehydro-6-deoxy-D-mannose + NADH + H+ (R03397, EC 1.1.1.281). Catalysed by GDP-4-dehydro-6-deoxy-D-mannose reductase: HCR03_09585. Alternatively: GDP-6-deoxy-D-mannose + NADP+ <=> GDP-4-dehydro-6-deoxy-D-mannose + NADPH + H+ (R03399, EC 1.1.1.281). Catalysed by GDP-4-dehydro-6-deoxy-D-mannose reductase: HCR03_09585.

Further reactions
  Hexanoyl-CoA <=> trans-Hex-2-enoyl-CoA. Hexanoyl-CoA + FAD <=> trans-Hex-2-enoyl-CoA + FADH2 (R04751, EC 1.3.8.1). Catalysed by butyryl-CoA dehydrogenase: HCR03_03700, HCR03_18965.
  3-Oxohexanoyl-CoA <=> Butanoyl-CoA + Acetyl-CoA. Acetyl-CoA + Butanoyl-CoA <=> CoA + 3-Oxohexanoyl-CoA (R01177, EC 2.3.1.9). Catalysed by acetyl-CoA C-acetyltransferase: HCR03_03715, HCR03_18520.
  Butanoyl-CoA <=> Crotonoyl-CoA. Butanoyl-CoA + FAD <=> FADH2 + Crotonoyl-CoA (R01175, EC 1.3.8.1). Catalysed by butyryl-CoA dehydrogenase: HCR03_03700, HCR03_18965.
  Crotonoyl-CoA <=> (S)-3-Hydroxybutanoyl-CoA. (S)-3-Hydroxybutanoyl-CoA <=> Crotonoyl-CoA + H2O (R03026, EC 4.2.1.150). Catalysed by short-chain-enoyl-CoA hydratase: HCR03_03710.
  Acetoacetyl-CoA <=> Acetyl-CoA. 2 Acetyl-CoA <=> CoA + Acetoacetyl-CoA (R00238, EC 2.3.1.9). Catalysed by acetyl-CoA C-acetyltransferase: HCR03_03715, HCR03_18520.
  (S)-Methylmalonyl-CoA <=> (R)-Methylmalonyl-CoA. (R)-Methylmalonyl-CoA <=> (S)-Methylmalonyl-CoA (R02765, EC 5.1.99.1). Catalysed by methylmalonyl-CoA/ethylmalonyl-CoA epimerase: HCR03_02610.
  Fumarate <=> (S)-Malate. (S)-Malate <=> Fumarate + H2O (R01082, EC 4.2.1.2). Catalysed by fumarate hydratase subunit alpha: HCR03_01005; fumarate hydratase subunit beta: HCR03_04930.
  Pyruvate <=> Phosphoenolpyruvate. ATP + Pyruvate + Orthophosphate <=> AMP + Phosphoenolpyruvate + Diphosphate (R00206, EC 2.7.9.1). Catalysed by pyruvate, orthophosphate dikinase: HCR03_13410.
  2-Oxoglutarate + Acetyl-CoA <=> (R)-2-Hydroxybutane-1,2,4-tricarboxylate. Acetyl-CoA + H2O + 2-Oxoglutarate <=> (R)-2-Hydroxybutane-1,2,4-tricarboxylate + CoA (R00271, EC 2.3.3.14). Catalysed by homocitrate synthase NifV: HCR03_07075, HCR03_07080.
  (2S)-Ethylmalonyl-CoA <=> (2R)-Ethylmalonyl-CoA (R09979, EC 5.1.99.1). Catalysed by methylmalonyl-CoA/ethylmalonyl-CoA epimerase: HCR03_02610.
  2-Oxoglutarate <=> L-Glutamate. L-Glutamate + NADP+ + H2O <=> 2-Oxoglutarate + Ammonia + NADPH + H+ (R00248, EC 1.4.1.13, 1.4.1.4). Catalysed by glutamate dehydrogenase (NADP+): gdhA (HCR03_16860); glutamate synthase (NADPH) small chain: gltA (HCR03_03340).
  5'-Methylthioadenosine <=> 5-Methylthio-D-ribose. 5'-Methylthioadenosine + H2O <=> Adenine + 5-Methylthio-D-ribose (R01401, EC 3.2.2.9). Catalysed by adenosylhomocysteine nucleosidase: HCR03_17375.
  5'-Methylthioadenosine <=> S-Methyl-5-thio-D-ribose 1-phosphate. 5'-Methylthioadenosine + Orthophosphate <=> Adenine + S-Methyl-5-thio-D-ribose 1-phosphate (R01402, EC 2.4.2.28). Catalysed by purine-nucleoside/S-methyl-5'-thioadenosine phosphorylase / adenosine deaminase: pgeF (HCR03_19180).
  2,3-Dimethyl-5-phytylquinol <=> gamma-Tocopherol (R07502, EC 5.5.1.24). Catalysed by tocopherol cyclase: HCR03_10095.
  2-Methyl-6-phytylquinol <=> delta-Tocopherol (R07503, EC 5.5.1.24). Catalysed by tocopherol cyclase: HCR03_10095.
  6-Geranylgeranyl-2,3-dimethylbenzene-1,4-diol <=> gamma-Tocotrienol. gamma-Tocotrienol <=> 6-Geranylgeranyl-2,3-dimethylbenzene-1,4-diol (R10624, EC 5.5.1.24). Catalysed by tocopherol cyclase: HCR03_10095.
  6-Geranylgeranyl-2-methylbenzene-1,4-diol <=> delta-Tocotrienol. delta-Tocotrienol <=> 6-Geranylgeranyl-2-methylbenzene-1,4-diol (R10623, EC 5.5.1.24). Catalysed by tocopherol cyclase: HCR03_10095.
  trans-Anhydromevalonate 5-phosphate <=> Isopentenyl phosphate. trans-Anhydromevalonate 5-phosphate <=> Isopentenyl phosphate + CO2 (R12895, EC 4.1.1.126). Catalysed by flavin prenyltransferase: HCR03_05645.
  L-2-Aminoadipate <=> 2-Oxoadipate. L-2-Aminoadipate + 2-Oxoglutarate <=> 2-Oxoadipate + L-Glutamate (R01939, EC 2.6.1.39). Catalysed by 2-aminoadipate transaminase: HCR03_05610, HCR03_15925.
  Hydroxypyruvate <=> D-Glycerate. D-Glycerate + NAD+ <=> Hydroxypyruvate + NADH + H+ (R01388, EC 1.1.1.29). Catalysed by glycerate dehydrogenase: HCR03_12895.
  D-Glycerate <=> 2-Phospho-D-glycerate. D-Glycerate + ATP <=> 2-Phospho-D-glycerate + ADP (R08572, EC 2.7.1.165). Catalysed by glycerate 2-kinase: HCR03_15610.
  alpha-D-Glucose 6-phosphate <=> beta-D-Glucose 6-phosphate (R02739, EC 5.3.1.9). Catalysed by glucose-6-phosphate isomerase: HCR03_03510.
  L-Glutamate <=> L-Glutamyl-tRNA(Glu). tRNA(Glu) + L-Glutamate + ATP <=> L-Glutamyl-tRNA(Glu) + Diphosphate + AMP (R05578, EC 6.1.1.17). Catalysed by glutamyl-tRNA synthetase: HCR03_04365.
  Protoporphyrinogen IX <=> Protoporphyrin. Protoporphyrinogen IX + 3 Quinone <=> Protoporphyrin + 3 Hydroquinone (R09489, EC 1.3.5.3). Catalysed by menaquinone-dependent protoporphyrinogen oxidase: HCR03_05255.
  2-Phosphoglycolate <=> Glycolate. 2-Phosphoglycolate + H2O <=> Glycolate + Orthophosphate (R01334, EC 3.1.3.18). Catalysed by phosphoglycolate phosphatase: HCR03_00590, HCR03_08030, HCR03_10070, HCR03_11870.
  Glyoxylate + L-Glutamate <=> 2-Oxoglutarate + Glycine. Glycine + 2-Oxoglutarate <=> Glyoxylate + L-Glutamate (R00372, EC 2.6.1.-). Catalysed by 2-aminoadipate transaminase: HCR03_05610, HCR03_15925.
  Glyoxylate <=> Glycine. L-Alanine + Glyoxylate <=> Pyruvate + Glycine (R00369, EC 2.6.1.-). Catalysed by 2-aminoadipate transaminase: HCR03_05610, HCR03_15925.
  Uridine <=> alpha-D-Ribose 1-phosphate. Uridine + Orthophosphate <=> Uracil + alpha-D-Ribose 1-phosphate (R01876, EC 2.4.2.2). Catalysed by pyrimidine-nucleoside phosphorylase: HCR03_07935.
  Guanosine <=> alpha-D-Ribose 1-phosphate. Guanosine + Orthophosphate <=> Guanine + alpha-D-Ribose 1-phosphate (R02147, EC 2.4.2.1). Catalysed by purine-nucleoside phosphorylase: deoD (HCR03_07900); purine-nucleoside/S-methyl-5'-thioadenosine phosphorylase / adenosine deaminase: pgeF.
  D-Ribulose 1-phosphate <=> Glycerone phosphate. D-Ribulose 1-phosphate <=> Glycerone phosphate + Glycolaldehyde (R12696, EC 4.1.2.17). Catalysed by L-fuculose-phosphate aldolase: HCR03_00585, HCR03_00640, HCR03_16045.
  Adenylyl-[sulfur-carrier protein] <=> Thiocarboxy-[sulfur-carrier protein]. [Enzyme]-S-sulfanylcysteine + Adenylyl-[sulfur-carrier protein] + Reduced acceptor <=> AMP + Thiocarboxy-[sulfur-carrier protein] + [Enzyme]-cysteine + Acceptor (R07461, EC 2.8.1.4). Catalysed by tRNA uracil 4-sulfurtransferase: thiI (HCR03_12835).
  Aminoimidazole ribotide <=> 4-Amino-2-methyl-5-(phosphooxymethyl)pyrimidine. Aminoimidazole ribotide + S-Adenosyl-L-methionine <=> 4-Amino-2-methyl-5-(phosphooxymethyl)pyrimidine + 5'-Deoxyadenosine + L-Methionine + Formate + CO (R03472, EC 4.1.99.17). Catalysed by phosphomethylpyrimidine synthase: thiC (HCR03_01350).
  4-Amino-5-hydroxymethyl-2-methylpyrimidine diphosphate + 2-(2-Carboxy-4-methylthiazol-5-yl)ethyl phosphate <=> Thiamin monophosphate. 4-Amino-5-hydroxymethyl-2-methylpyrimidine diphosphate + 2-(2-Carboxy-4-methylthiazol-5-yl)ethyl phosphate <=> Thiamin monophosphate + Diphosphate + CO2 (R10712, EC 2.5.1.3). Catalysed by thiamine-phosphate pyrophosphorylase: HCR03_08220.
  4-Hydroxybenzoate + all-trans-Polyprenyl diphosphate <=> 4-Hydroxy-3-polyprenylbenzoate. all-trans-Polyprenyl diphosphate + 4-Hydroxybenzoate <=> 4-Hydroxy-3-polyprenylbenzoate + Diphosphate (R05000, EC 2.5.1.39). Catalysed by 4-hydroxybenzoate polyprenyltransferase: HCR03_05650.
  4-Hydroxy-3-polyprenylbenzoate <=> 2-Polyprenylphenol. 2-Polyprenylphenol + CO2 <=> 4-Hydroxy-3-polyprenylbenzoate (R04985, EC 4.1.1.98). Catalysed by 4-hydroxy-3-polyprenylbenzoate decarboxylase: HCR03_05655; flavin prenyltransferase: HCR03_05645.
  Xylitol <=> D-Xylulose. Xylitol + NAD+ <=> D-Xylulose + NADH + H+ (R01896, EC 1.1.1.14). Catalysed by L-iditol 2-dehydrogenase: HCR03_00605.
  D-Xylulose <=> D-Xylulose 5-phosphate. ATP + D-Xylulose <=> ADP + D-Xylulose 5-phosphate (R01639, EC 2.7.1.17). Catalysed by xylulokinase: HCR03_00220, HCR03_17840.
  N1-(5-Phospho-alpha-D-ribosyl)-5,6-dimethylbenzimidazole <=> alpha-Ribazole. N1-(5-Phospho-alpha-D-ribosyl)-5,6-dimethylbenzimidazole + H2O <=> alpha-Ribazole + Orthophosphate (R04594, EC 3.1.3.73). Catalysed by alpha-ribazole phosphatase: HCR03_06670.
  (3S)-3-Hydroxyadipyl-CoA <=> 3-Oxoadipyl-CoA. (3S)-3-Hydroxyadipyl-CoA + NAD+ <=> 3-Oxoadipyl-CoA + NADH + H+ (R06941, EC 1.1.1.157). Catalysed by 3-hydroxybutyryl-CoA dehydrogenase: HCR03_03705.
  L-Formylkynurenine <=> L-Kynurenine. L-Formylkynurenine + H2O <=> Formate + L-Kynurenine (R01959, EC 3.5.1.9). Catalysed by arylformamidase: HCR03_17370.
  Oxaloacetate + Propanoyl-CoA <=> 2-Methylcitrate. 2-Methylcitrate + CoA <=> Propanoyl-CoA + Oxaloacetate + H2O (R00931, EC 2.3.3.5). Catalysed by 2-methylcitrate synthase: HCR03_06715.
  (Z)-But-2-ene-1,2,3-tricarboxylate <=> (2S,3R)-3-Hydroxybutane-1,2,3-tricarboxylate. (2S,3R)-3-Hydroxybutane-1,2,3-tricarboxylate <=> (Z)-But-2-ene-1,2,3-tricarboxylate + H2O (R04425, EC 4.2.1.99). Catalysed by aconitate hydratase A / 2-methylisocitrate dehydratase: HCR03_01910.
  L-Leucine <=> 4-Methyl-2-oxopentanoate. L-Leucine + 2-Oxoglutarate <=> 4-Methyl-2-oxopentanoate + L-Glutamate (R01090, EC 2.6.1.42). Catalysed by branched-chain amino acid aminotransferase: HCR03_07130.
  (S)-3-Hydroxy-3-methylglutaryl-CoA <=> Acetoacetate. (S)-3-Hydroxy-3-methylglutaryl-CoA <=> Acetyl-CoA + Acetoacetate (R01360, EC 4.1.3.4). Catalysed by hydroxymethylglutaryl-CoA lyase: HCR03_12910, HCR03_12940, HCR03_15970.
  Anthraniloyl-CoA <=> 2-Methylquinolin-4-ol. Anthraniloyl-CoA + 2 Malonyl-CoA <=> 2-Methylquinolin-4-ol + 3 CO2 + 3 CoA (R12049, EC 2.3.1.-). Catalysed by acyl carrier protein: HCR03_01265, acpP (HCR03_10485).
  Indoleglycerol phosphate <=> Indole. Indoleglycerol phosphate <=> Indole + D-Glyceraldehyde 3-phosphate (R02340, EC 4.2.1.20). Catalysed by tryptophan synthase alpha chain: HCR03_00510.
  2-Dehydropantoate <=> (R)-Pantoate. (R)-Pantoate + NADP+ <=> 2-Dehydropantoate + NADPH + H+ (R02472, EC 1.1.1.169). Catalysed by 2-dehydropantoate 2-reductase: HCR03_16795, HCR03_16800.
  Nitrogen <=> Ammonia. 16 ATP + Nitrogen + 8 Reduced ferredoxin + 8 H+ + 16 H2O <=> 16 Orthophosphate + 16 ADP + 8 Oxidized ferredoxin + 2 Ammonia + Hydrogen (R05185, EC 1.18.6.1). Catalysed by nitrogenase molybdenum-iron protein alpha chain: HCR03_07050; nitrogenase iron protein NifH: nifH (HCR03_07035); nitrogenase molybdenum-iron protein beta chain: HCR03_07055.
  CO2 <=> CO. CO + H2O + 2 Oxidized ferredoxin <=> CO2 + 2 Reduced ferredoxin + 2 H+ (R07157, EC 1.2.7.4). Catalysed by anaerobic carbon-monoxide dehydrogenase iron sulfur subunit: HCR03_15485.
  5,10-Methylenetetrahydrofolate <=> 5-Methyltetrahydrofolate. 5-Methyltetrahydrofolate + NAD+ <=> 5,10-Methylenetetrahydrofolate + NADH + H+ (R07168, EC 1.5.1.54). Catalysed by methylenetetrahydrofolate reductase (NADH): metF (HCR03_07740).
  2-Oxo-3-hydroxy-4-phosphobutanoate <=> O-Phospho-4-hydroxy-L-threonine. O-Phospho-4-hydroxy-L-threonine + 2-Oxoglutarate <=> 2-Oxo-3-hydroxy-4-phosphobutanoate + L-Glutamate (R05085, EC 2.6.1.52). Catalysed by phosphoserine aminotransferase: serC.
  D-Galactonate <=> 2-Dehydro-3-deoxy-D-galactonate. D-Galactonate <=> 2-Dehydro-3-deoxy-D-galactonate + H2O (R03033, EC 4.2.1.6). Catalysed by galactonate dehydratase: dgoD (HCR03_00115), HCR03_01500, HCR03_01510.
  Adenosine <=> Inosine. Adenosine + H2O <=> Inosine + Ammonia (R01560, EC 3.5.4.4). Catalysed by purine-nucleoside/S-methyl-5'-thioadenosine phosphorylase / adenosine deaminase: pgeF.
  Inosine <=> Hypoxanthine. Inosine + Orthophosphate <=> Hypoxanthine + alpha-D-Ribose 1-phosphate (R01863, EC 2.4.2.1). Catalysed by purine-nucleoside phosphorylase: deoD; purine-nucleoside/S-methyl-5'-thioadenosine phosphorylase / adenosine deaminase: pgeF.
  Thiamin monophosphate <=> Thiamine. Thiamin monophosphate + H2O <=> Thiamine + Orthophosphate (R02135, EC 3.1.3.100). Catalysed by ribosome biogenesis GTPase / thiamine phosphate phosphatase: rsgA (HCR03_03370).
  Thiamine <=> Thiamin diphosphate. ATP + Thiamine <=> AMP + Thiamin diphosphate (R00619, EC 2.7.6.2). Catalysed by thiamine pyrophosphokinase: HCR03_03365.
  2-trans,6-trans-Farnesal <=> Farnesoic acid. 2-trans,6-trans-Farnesal + NAD+ + H2O <=> Farnesoic acid + NADH + H+ (R08146, EC 1.2.1.3). Catalysed by aldehyde dehydrogenase (NAD+): HCR03_00280.
  Dethiobiotin <=> Biotin. Dethiobiotin + Sulfur donor + 2 S-Adenosyl-L-methionine + 2 e- + 2 H+ <=> Biotin + 2 L-Methionine + 2 5'-Deoxyadenosine (R01078, EC 2.8.1.6). Catalysed by biotin synthase: hydE (HCR03_05380).
  L-Threonine <=> 2-Oxobutanoate. L-Threonine <=> 2-Oxobutanoate + Ammonia (R00996, EC 4.3.1.19). Catalysed by threonine dehydratase: HCR03_10565.
  (Gal)1 (GlcNAc)2 (S)1 <=> (Gal)1 (GlcNAc)1 (S)1. G13074 + H2O <=> G01391 + N-Acetyl-D-glucosamine (R07809, EC 3.2.1.52). Catalysed by hexosaminidase: HCR03_07220.
  (Gal)1 (GlcNAc)2 (S)2 <=> (Gal)1 (GlcNAc)1 (S)1. G13073 + H2O <=> G01391 + N-Acetyl-D-glucosamine 6-sulfate (R07810, EC 3.2.1.52). Catalysed by hexosaminidase: HCR03_07220.
  Sedoheptulose 7-phosphate <=> D-glycero-beta-D-manno-Heptose 7-phosphate (R05645, EC 5.3.1.28). Catalysed by D-sedoheptulose 7-phosphate isomerase: HCR03_09590, HCR03_15290.
  Propanoyl-CoA <=> Propenoyl-CoA. Electron-transferring flavoprotein + Propanoyl-CoA <=> Reduced electron-transferring flavoprotein + Propenoyl-CoA (R04432, EC 1.3.8.1). Catalysed by butyryl-CoA dehydrogenase: HCR03_03700, HCR03_18965.
  3-Oxopropanoate <=> Acetyl-CoA. 3-Oxopropanoate + CoA + NAD+ <=> Acetyl-CoA + CO2 + NADH + H+ (R00705, EC 1.2.1.18, 1.2.1.27). Catalysed by malonate-semialdehyde dehydrogenase (acetylating) / methylmalonate-semialdehyde dehydrogenase: HCR03_05815.
  3-Oxopropanoate <=> Acetyl-CoA. 3-Oxopropanoate + CoA + NADP+ <=> Acetyl-CoA + CO2 + NADPH + H+ (R00706, EC 1.2.1.18). Catalysed by malonate-semialdehyde dehydrogenase (acetylating) / methylmalonate-semialdehyde dehydrogenase: HCR03_05815.
  Ascorbate <=> L-Ascorbate 6-phosphate. Protein N(pi)-phospho-L-histidine + Ascorbate <=> Protein histidine + L-Ascorbate 6-phosphate (R07671, EC 2.7.1.194). Catalysed by ascorbate PTS system EIIA or EIIAB component: HCR03_09425; ascorbate PTS system EIIB component: HCR03_09430.
  L-Ribulose 5-phosphate <=> D-Xylulose 5-phosphate (R05850, EC 5.1.3.4). Catalysed by L-ribulose-5-phosphate 4-epimerase: HCR03_08110.
  dTDP-4-oxo-2,6-dideoxy-D-glucose <=> dTDP-4-oxo-2,3,6-trideoxy-D-glucose. dTDP-4-oxo-2,6-dideoxy-D-glucose + Reduced ferredoxin + H+ <=> dTDP-4-oxo-2,3,6-trideoxy-D-glucose + H2O + Oxidized ferredoxin (R08930, EC 4.2.1.164). Catalysed by dTDP-4-dehydro-2,6-dideoxy-D-glucose 3-dehydratase: rfbH.
  (8S)-3',8-Cyclo-7,8-dihydroguanosine 5'-triphosphate <=> Precursor Z. (8S)-3',8-Cyclo-7,8-dihydroguanosine 5'-triphosphate + H2O <=> Precursor Z + Diphosphate (R11372, EC 4.6.1.17). Catalysed by cyclic pyranopterin monophosphate synthase: moaC (HCR03_13695).
  L-Serine <=> Pyruvate. L-Serine <=> Pyruvate + Ammonia (R00220, EC 4.3.1.17, 4.3.1.19). Catalysed by L-serine dehydratase: sdaAB (HCR03_04385), sdaAA (HCR03_04390), sdaAB (HCR03_05895), sdaAA (HCR03_05900); threonine dehydratase: HCR03_10565.
  3-Aminopropanal <=> beta-Alanine. 3-Aminopropanal + NAD+ + H2O <=> beta-Alanine + NADH + H+ (R00904, EC 1.2.1.3). Catalysed by aldehyde dehydrogenase (NAD+): HCR03_00280.
  S-Adenosyl-L-methionine <=> S-Adenosyl-L-homocysteine. S-Adenosyl-L-methionine + DNA cytosine <=> S-Adenosyl-L-homocysteine + 5-Methylcytosine in DNA (R04858, EC 2.1.1.37). Catalysed by DNA (cytosine-5)-methyltransferase 1: HCR03_14375, HCR03_14935.
  N4-Acetylaminobutanal <=> 4-Acetamidobutanoate. N4-Acetylaminobutanal + NAD+ + H2O <=> 4-Acetamidobutanoate + NADH + H+ (R05050, EC 1.2.1.3). Catalysed by aldehyde dehydrogenase (NAD+): HCR03_00280.
  1-Acyl-sn-glycerol 3-phosphate <=> Phosphatidate. Phosphatidate + CoA <=> 1-Acyl-sn-glycerol 3-phosphate + Acyl-CoA (R02241, EC 2.3.1.51). Catalysed by 1-acyl-sn-glycerol-3-phosphate acyltransferase: HCR03_02890.
  2,5-Dioxopentanoate <=> 2-Oxoglutarate. 2,5-Dioxopentanoate + NADP+ + H2O <=> 2-Oxoglutarate + NADPH + H+ (R00264, EC 1.2.1.3). Catalysed by aldehyde dehydrogenase (NAD+): HCR03_00280.
  (S)-1-Pyrroline-5-carboxylate <=> L-Proline. L-Proline + NAD+ <=> (S)-1-Pyrroline-5-carboxylate + NADH + H+ (R01248, EC 1.5.1.2). Catalysed by pyrroline-5-carboxylate reductase: proC.
  Sedoheptulose 7-phosphate <=> D-glycero-alpha-D-manno-Heptose 7-phosphate (R09769, EC 5.3.1.28). Catalysed by D-sedoheptulose 7-phosphate isomerase: HCR03_09590, HCR03_15290.
  Prephenate <=> Phenylpyruvate. Prephenate <=> Phenylpyruvate + H2O + CO2 (R01373, EC 4.2.1.51). Catalysed by chorismate mutase / prephenate dehydratase: pheA.
  Phenylpyruvate <=> L-Phenylalanine. L-Phenylalanine + 2-Oxoglutarate <=> Phenylpyruvate + L-Glutamate (R00694, EC 2.6.1.9). Catalysed by histidinol-phosphate aminotransferase: hisC.
  alpha-D-Glucose 6-phosphate <=> D-Glucose 1-phosphate. D-Glucose 1-phosphate <=> alpha-D-Glucose 6-phosphate (R00959, EC 5.4.2.2). Catalysed by phosphoglucomutase: HCR03_12575.
  Phosphatidate <=> CDP-diacylglycerol. CTP + Phosphatidate <=> Diphosphate + CDP-diacylglycerol (R01799, EC 2.7.7.41). Catalysed by phosphatidate cytidylyltransferase: HCR03_02215.
  L-Arogenate <=> L-Phenylalanine. L-Arogenate <=> L-Phenylalanine + H2O + CO2 (R00691, EC 4.2.1.51). Catalysed by chorismate mutase / prephenate dehydratase: pheA.
  Ubiquinone + NADH + H+ => Ubiquinol + NAD+. Ubiquinone + NADH + H+ + 4 H+ <=> Ubiquinol + NAD+ + 4 H+ (R11945, EC 7.1.1.2). Catalysed by NADH-quinone oxidoreductase subunit F: nuoF (HCR03_14555).
  D-Ribose 5-phosphate <=> 5-Phospho-alpha-D-ribose 1-diphosphate. ATP + D-Ribose 5-phosphate <=> AMP + 5-Phospho-alpha-D-ribose 1-diphosphate (R01049, EC 2.7.6.1). Catalysed by ribose-phosphate pyrophosphokinase: HCR03_13395.
  D-Ribose 5-phosphate + D-Glyceraldehyde 3-phosphate + L-Glutamine <=> Pyridoxal phosphate. D-Ribose 5-phosphate + D-Glyceraldehyde 3-phosphate + L-Glutamine <=> Pyridoxal phosphate + L-Glutamate + 3 H2O + Orthophosphate (R10089, EC 4.3.3.6). Catalysed by pyridoxal 5'-phosphate synthase pdxS subunit: pdxS (HCR03_05400); pyridoxal 5'-phosphate synthase pdxT subunit: pdxT (HCR03_05405).
  2-Oxoadipate <=> Glutaryl-CoA. 2-Oxoadipate + CoA + NAD+ <=> Glutaryl-CoA + CO2 + NADH + H+ (R01933, EC 1.2.1.-). Catalysed by dihydrolipoyl dehydrogenase: lpdA.
  Glucosyl-4,4'-diaponeurosporenoate <=> Staphyloxanthin (R07656, EC 2.3.1.-). Catalysed by glycosyl-4,4'-diaponeurosporenoate acyltransferase: HCR03_15510.
  Malonyl-[acyl-carrier protein] + Hexadecanoyl-[acp] <=> 3-Oxostearoyl-[acp]. Hexadecanoyl-[acp] + Malonyl-[acyl-carrier protein] <=> 3-Oxostearoyl-[acp] + Acyl-carrier protein + CO2 (R07762, EC 2.3.1.179). Catalysed by 3-oxoacyl-[acyl-carrier-protein] synthase II: fabF.
  3-Oxostearoyl-[acp] <=> (3R)-3-Hydroxyoctadecanoyl-[acyl-carrier protein]. 3-Oxostearoyl-[acp] + NADPH + H+ <=> (3R)-3-Hydroxyoctadecanoyl-[acyl-carrier protein] + NADP+ (R07763, EC 1.1.1.100). Catalysed by 3-oxoacyl-[acyl-carrier protein] reductase: fabG, HCR03_13110.
  (3R)-3-Hydroxyoctadecanoyl-[acyl-carrier protein] <=> (2E)-Octadecenoyl-[acp]. (3R)-3-Hydroxyoctadecanoyl-[acyl-carrier protein] <=> (2E)-Octadecenoyl-[acp] + H2O (R07764, EC 2.3.1.-, 4.2.1.-). Catalysed by 3-hydroxyacyl-[acyl-carrier-protein] dehydratase: HCR03_01300.
  (2E)-Octadecenoyl-[acp] <=> Octadecanoyl-[acyl-carrier protein]. (2E)-Octadecenoyl-[acp] + NADH + H+ <=> Octadecanoyl-[acyl-carrier protein] + NAD+ (R07765, EC 1.3.1.9). Catalysed by enoyl-[acyl-carrier protein] reductase II: fabK.
  Octanoic acid <=> [Lipoyl-carrier protein E2]-N6-octanoyl-L-lysine. ATP + Octanoic acid + Lipoyl-carrier protein E2 <=> [Lipoyl-carrier protein E2]-N6-octanoyl-L-lysine + AMP + Diphosphate (R12429, EC 6.3.1.20). Catalysed by lipoate---protein ligase: HCR03_06875.
  Retinol <=> Retinal. Retinol + NAD+ <=> Retinal + NADH + H+ (R02124, EC 1.1.1.1). Catalysed by alcohol dehydrogenase: HCR03_00275.
  Pantetheine 4'-phosphate <=> Dephospho-CoA. Dephospho-CoA + H2O <=> Pantetheine 4'-phosphate + AMP (R03036, EC 3.6.1.9). Catalysed by nucleoside triphosphate diphosphatase: mazG (HCR03_00965).
